One subsystem of SRR9275565.asm1 (Gibbons-Lab/2021_microbiome_course_data), a genome-scale metabolic model of an organism or community that the file does not name: 15 reactions and 20 genes.
The model file names no subsystems; reactions are grouped by the subsystem or pathway that their identifiers have in BiGG, VMH, KEGG or MetaCyc, so a group may be only a fragment of its pathway.

1. Alanine glyoxylate aminotransferase  irreversible, EC 2.6.1.44
   L-Alanine + Glyoxylate <=> Glycine + Pyruvate  (cytosol)
   Genes: k141_582_19

2. Glycine hydroxymethyltransferase, reversible, EC 2.1.2.1
   L-Serine + 5,6,7,8-Tetrahydrofolate <=> Glycine + H2O + 5,10-Methylenetetrahydrofolate  (cytosol)
   Genes: k141_524_18

3. Glycine C-acetyltransferase, EC 2.3.1.29, 2.3.1.37
   Acetyl-CoA + Glycine <=> L-2-Amino-3-oxobutanoate + CoA  (cytosol)
   Genes: k141_712_135

4. (S)-alpha-hydroxyglutarate dehydrogenase, EC 1.1.1.272, 1.1.1.399
   (S)-2-Hydroxyglutarate + NAD+ <=> 2-Oxoglutarate + H+ + NADH  (cytosol)
   Genes: k141_573_37

5. D-serine dehydrogenase
   NADP+ + D-Serine <=> 2-Aminomalonate semialdehyde + H+ + NADPH  (cytosol)
   Genes: k141_628_122

6. L-serine dehydrogenase, EC 1.1.1.276
   NADP+ + L-Serine <=> 2-Aminomalonate semialdehyde + H+ + NADPH  (cytosol)
   Genes: k141_628_122

7. Glycerate kinase, EC 2.7.1.165, 2.7.1.31
   ATP + (R)-Glycerate => D-Glycerate 2-phosphate + ADP + H+  (cytosol)
   Genes: k141_350_116 or k141_628_136

8. Homoserine dehydrogenase  NADH   irreversible, EC 1.1.1.3
   L-Aspartate 4-semialdehyde + H+ + NADH => L-Homoserine + NAD+  (cytosol)
   Genes: k141_775_7

9. Phosphoglycerate dehydrogenase, EC 1.1.1.95
   3-Phospho-D-glycerate + NAD+ => 3-Phosphohydroxypyruvate + H+ + NADH  (cytosol)
   Genes: k141_573_37 or k141_628_130 or k141_676_102 or k141_712_15

10. Phosphoserine transaminase, EC 2.6.1.52
   3-Phosphohydroxypyruvate + L-Glutamate => 2-Oxoglutarate + O-Phospho-L-serine  (cytosol)
   Genes: k141_1194_112 or k141_628_129

11. Phosphoserine phosphatase (L-serine), EC 3.1.3.3
   H2O + O-Phospho-L-serine => Phosphate + L-Serine  (cytosol)
   Genes: k141_668_18 or (k141_1162_98 and k141_668_18)

12. L-serine deaminase, EC 4.3.1.15, 4.3.1.17, 4.3.1.19
   L-Serine => Ammonium + Pyruvate  (cytosol)
   Genes: k141_627_46 or k141_726_93

13. Phospho-L-serine phosphatase (periplasmic), EC 3.1.3.3
   H2O + O-Phospho-L-serine => Phosphate + L-Serine  (periplasm)
   Genes: k141_1162_78

14. D-serine deaminase, EC 4.3.1.18
   D-Serine => Ammonium + Pyruvate  (cytosol)
   Genes: k141_627_46

15. L-threonine dehydrogenase, EC 1.1.1.103
   NAD+ + L-Threonine => L-2-Amino-3-oxobutanoate + H+ + NADH  (cytosol)
   Genes: k141_350_14 or k141_712_136

Subsystem: Glycine and Serine Metabolism